Pathway: Nucleotide metabolism - Thermus thermophilus JL-18
KEGG pathway ttl01232
Organism: Thermus thermophilus JL-18 (Prokaryotes > Bacteria > Deinococcota > Thermus)
Genes are placed on KEGG's reference pathway by orthology. The organism may not use every step.
Class: Pathway map

Guanine ribonucleotide biosynthesis, IMP => GDP,GTP (module M00050, complete in this genome):
Step 1: IMP => Xanthosine 5'-phosphate. IMP + NAD+ + H2O <=> Xanthosine 5'-phosphate + NADH + H+ (R01130, EC 1.1.1.205). Catalysed by IMP dehydrogenase: TtJL18_1648.
Step 2: Xanthosine 5'-phosphate => GMP. ATP + Xanthosine 5'-phosphate + Ammonia <=> AMP + Diphosphate + GMP (R01230, EC 6.3.5.2). Catalysed by GMP synthase (glutamine-hydrolysing): TtJL18_0491. Alternatively: ATP + Xanthosine 5'-phosphate + L-Glutamine + H2O <=> AMP + Diphosphate + GMP + L-Glutamate (R01231, EC 6.3.5.2). Catalysed by GMP synthase (glutamine-hydrolysing): TtJL18_0491.
Step 3: GMP <=> GDP. ATP + GMP <=> ADP + GDP (R00332, EC 2.7.4.8). Catalysed by guanylate kinase: TtJL18_0481.
Step 4: GDP <=> GTP. ATP + GDP <=> ADP + GTP (R00330, EC 2.7.4.6). Catalysed by nucleoside-diphosphate kinase: TtJL18_0225.

Pyrimidine ribonucleotide biosynthesis, UMP => UDP/UTP,CDP/CTP (module M00052, complete in this genome):
Step 1: UMP <=> UDP. ATP + UMP <=> ADP + UDP (R00158, EC 2.7.4.22). Catalysed by uridylate kinase: TtJL18_1188.
Step 2: UDP <=> UTP. ATP + UDP <=> ADP + UTP (R00156, EC 2.7.4.6). Catalysed by nucleoside-diphosphate kinase: TtJL18_0225.
Step 3: UTP => CTP. ATP + UTP + Ammonia <=> ADP + Orthophosphate + CTP (R00571, EC 6.3.4.2). Catalysed by CTP synthase: TtJL18_0581. Alternatively: ATP + UTP + L-Glutamine + H2O <=> ADP + Orthophosphate + CTP + L-Glutamate (R00573, EC 6.3.4.2). Catalysed by CTP synthase: TtJL18_0581.
Step 4: CTP <=> CDP. ATP + CDP <=> ADP + CTP (R00570, EC 2.7.4.6). Catalysed by nucleoside-diphosphate kinase: TtJL18_0225.

Adenine ribonucleotide biosynthesis, IMP => ADP,ATP (module M00049, complete in this genome):
Step 1: IMP => N6-(1,2-Dicarboxyethyl)-AMP. GTP + IMP + L-Aspartate <=> GDP + Orthophosphate + N6-(1,2-Dicarboxyethyl)-AMP (R01135, EC 6.3.4.4). Catalysed by adenylosuccinate synthase: TtJL18_0181.
Step 2: N6-(1,2-Dicarboxyethyl)-AMP => AMP. N6-(1,2-Dicarboxyethyl)-AMP <=> Fumarate + AMP (R01083, EC 4.3.2.2). Catalysed by adenylosuccinate lyase: TtJL18_0530.
Step 3: AMP <=> ADP. ATP + AMP <=> 2 ADP (R00127, EC 2.7.4.3). Catalysed by adenylate kinase: TtJL18_0374.
Step 4: ADP <=> ATP. ATP + NDP <=> ADP + Nucleoside triphosphate (R00331, EC 2.7.4.6). Catalysed by nucleoside-diphosphate kinase: TtJL18_0225.

Deoxyribonucleotide biosynthesis, ADP/GDP/CDP/UDP => dATP/dGTP/dCTP/dUTP (module M00053, partly present):
Step 1: ADP => dADP. dADP + Thioredoxin disulfide + H2O <=> Thioredoxin + ADP (R02017, EC 1.17.4.1). Catalysed by ribonucleoside-diphosphate reductase alpha chain: TtJL18_1775.
Step 2: dADP <=> dATP. ATP + dADP <=> ADP + dATP (R01137, EC 2.7.4.6). Catalysed by nucleoside-diphosphate kinase: TtJL18_0225.
Step 3: New starting compound: GDP => dGDP. dGDP + Thioredoxin disulfide + H2O <=> GDP + Thioredoxin (R02019, EC 1.17.4.1). Catalysed by ribonucleoside-diphosphate reductase alpha chain: TtJL18_1775.
Step 4: dGDP <=> dGTP. ATP + dGDP <=> ADP + dGTP (R01857, EC 2.7.4.6). Catalysed by nucleoside-diphosphate kinase: TtJL18_0225.
Step 5: New starting compound: CDP => dCDP. dCDP + Thioredoxin disulfide + H2O <=> Thioredoxin + CDP (R02024, EC 1.17.4.1). Catalysed by ribonucleoside-diphosphate reductase alpha chain: TtJL18_1775.
Step 6: dCDP <=> dCTP. ATP + dCDP <=> ADP + dCTP (R02326, EC 2.7.4.6). Catalysed by nucleoside-diphosphate kinase: TtJL18_0225.
Step 7: New starting compound: UDP <=> dUDP. dUDP + Thioredoxin disulfide + H2O <=> Thioredoxin + UDP (R02018, EC 1.17.4.1). Catalysed by ribonucleoside-diphosphate reductase alpha chain: TtJL18_1775.
Step 8: dUDP <=> dUTP. ATP + dUDP <=> ADP + dUTP (R02331, EC 2.7.4.6). Catalysed by nucleoside-diphosphate kinase: TtJL18_0225.

Pyrimidine deoxyribonucleotide biosynthesis, UDP => dTTP (module M00938, partly present):
Step 1: UDP <=> dUDP. Reaction R02018 (TtJL18_1775), as in step 7 of module M00053.
Step 2: dUDP <=> dUTP. Reaction R02331 (TtJL18_0225), as in step 8 of module M00053.
Step 3: dUTP => dUMP. Reaction R02100. No gene is listed for this step.
Step 4: dUMP => dTMP. 5,10-Methylenetetrahydrofolate + dUMP + NADPH + H+ <=> Tetrahydrofolate + dTMP + NADP+ (R06613, EC 2.1.1.148). Catalysed by thymidylate synthase (FAD): TtJL18_0963.
Step 5: dTMP => dTDP. ATP + dTMP <=> ADP + dTDP (R02094, EC 2.7.4.9). Catalysed by dTMP kinase: TtJL18_0438.
Step 6: dTDP <=> dTTP. ATP + dTDP <=> ADP + dTTP (R02093, EC 2.7.4.6). Catalysed by nucleoside-diphosphate kinase: TtJL18_0225.

Adenine ribonucleotide degradation, AMP => Urate (module M00958, partly present):
Step 1: AMP => IMP. Reaction R00181. No gene is listed for this step.
Step 2: IMP => Inosine. IMP + H2O <=> Inosine + Orthophosphate (R01126, EC 3.1.3.5). Catalysed by 5'/3'-nucleotidase: TtJL18_0021, TtJL18_2243; 5'-nucleotidase / UDP-sugar diphosphatase: TtJL18_0720.
Step 3: From the substrate of step 1: AMP => Adenosine. AMP + H2O <=> Adenosine + Orthophosphate (R00183, EC 3.1.3.5). Catalysed by 5'/3'-nucleotidase: TtJL18_0021, TtJL18_2243; 5'-nucleotidase / UDP-sugar diphosphatase: TtJL18_0720.
Step 4: Adenosine => Inosine. Adenosine + H2O <=> Inosine + Ammonia (R01560, EC 3.5.4.4). Catalysed by purine-nucleoside/S-methyl-5'-thioadenosine phosphorylase / adenosine deaminase: TtJL18_0020.
Step 5: Inosine <=> Hypoxanthine. Inosine + Orthophosphate <=> Hypoxanthine + alpha-D-Ribose 1-phosphate (R01863, EC 2.4.2.1). Catalysed by purine-nucleoside phosphorylase: TtJL18_1513; purine-nucleoside phosphorylase: TtJL18_0612; purine-nucleoside/S-methyl-5'-thioadenosine phosphorylase / adenosine deaminase: TtJL18_0020.
Step 6: Hypoxanthine => Xanthine. Reaction R01768 or R01769. No gene is listed for this step.
Step 7: Xanthine => Urate. Reaction R02103 or R02107. No gene is listed for this step.

Guanine ribonucleotide degradation, GMP => Urate (module M00959, partly present):
Step 1: GMP => Guanosine. GMP + H2O <=> Guanosine + Orthophosphate (R01227, EC 3.1.3.5). Catalysed by 5'/3'-nucleotidase: TtJL18_0021, TtJL18_2243; 5'-nucleotidase / UDP-sugar diphosphatase: TtJL18_0720.
Step 2: Guanosine <=> Guanine. Guanosine + Orthophosphate <=> Guanine + alpha-D-Ribose 1-phosphate (R02147, EC 2.4.2.1). Catalysed by purine-nucleoside phosphorylase: TtJL18_1513; purine-nucleoside phosphorylase: TtJL18_0612; purine-nucleoside/S-methyl-5'-thioadenosine phosphorylase / adenosine deaminase: TtJL18_0020.
Step 3: Guanine => Xanthine. Reaction R01676. No gene is listed for this step.
Step 4: Xanthine => Urate. Reaction R02103 or R02107. No gene is listed for this step.

Further reactions:
  Adenine <=> AMP. AMP + Diphosphate <=> Adenine + 5-Phospho-alpha-D-ribose 1-diphosphate (R00190, EC 2.4.2.7). Catalysed by adenine phosphoribosyltransferase: TtJL18_0431, TtJL18_0432.
  Hypoxanthine => IMP. IMP + Diphosphate <=> Hypoxanthine + 5-Phospho-alpha-D-ribose 1-diphosphate (R01132, EC 2.4.2.8). Catalysed by hypoxanthine phosphoribosyltransferase: TtJL18_0183.
  dGTP => Deoxyguanosine. dGTP + H2O <=> Deoxyguanosine + Triphosphate (R01856, EC 3.1.5.1). Catalysed by dGTPase: TtJL18_1668.
  dGMP => Deoxyguanosine. dGMP + H2O <=> Deoxyguanosine + Orthophosphate (R01968, EC 3.1.3.5). Catalysed by 5'/3'-nucleotidase: TtJL18_0021, TtJL18_2243; 5'-nucleotidase / UDP-sugar diphosphatase: TtJL18_0720.
  Deoxyguanosine <=> Guanine. Deoxyguanosine + Orthophosphate <=> Guanine + 2-Deoxy-D-ribose 1-phosphate (R01969, EC 2.4.2.1). Catalysed by purine-nucleoside phosphorylase: TtJL18_1513; purine-nucleoside phosphorylase: TtJL18_0612.
  Guanine => GMP. GMP + Diphosphate <=> Guanine + 5-Phospho-alpha-D-ribose 1-diphosphate (R01229, EC 2.4.2.8). Catalysed by hypoxanthine phosphoribosyltransferase: TtJL18_0183.
  dGMP <=> dGDP. ATP + dGMP <=> ADP + dGDP (R02090, EC 2.7.4.8). Catalysed by guanylate kinase: TtJL18_0481.
  Uracil => UMP. UMP + Diphosphate <=> Uracil + 5-Phospho-alpha-D-ribose 1-diphosphate (R00966, EC 2.4.2.9). Catalysed by uracil phosphoribosyltransferase: TtJL18_0738; pyrimidine operon attenuation protein / uracil phosphoribosyltransferase: TtJL18_1269.
  UMP => Uridine. UMP + H2O <=> Uridine + Orthophosphate (R00963, EC 3.1.3.5). Catalysed by 5'/3'-nucleotidase: TtJL18_0021, TtJL18_2243; 5'-nucleotidase / UDP-sugar diphosphatase: TtJL18_0720.
  Uridine => UMP. ATP + Uridine <=> ADP + UMP (R00964, EC 2.7.1.48). Catalysed by uridine kinase: TtJL18_1497.
  Uridine => UMP. GTP + Uridine <=> GDP + UMP (R00968, EC 2.7.1.48). Catalysed by uridine kinase: TtJL18_1497.
  CMP => Cytidine. CMP + H2O <=> Cytidine + Orthophosphate (R00511, EC 3.1.3.5). Catalysed by 5'/3'-nucleotidase: TtJL18_0021, TtJL18_2243; 5'-nucleotidase / UDP-sugar diphosphatase: TtJL18_0720.
  Cytidine => CMP. ATP + Cytidine <=> ADP + CMP (R00513, EC 2.7.1.48). Catalysed by uridine kinase: TtJL18_1497.
  CMP <=> CDP. ATP + CMP <=> ADP + CDP (R00512, EC 2.7.4.25). Catalysed by CMP/dCMP kinase: TtJL18_1623.
  Cytidine => CMP. GTP + Cytidine <=> GDP + CMP (R00517, EC 2.7.1.48). Catalysed by uridine kinase: TtJL18_1497.
  Cytidine => Uridine. Cytidine + H2O <=> Uridine + Ammonia (R01878, EC 3.5.4.5). Catalysed by cytidine deaminase: TtJL18_1313.
  dUMP => dUDP. ATP + dUMP <=> ADP + dUDP (R02098, EC 2.7.4.9). Catalysed by dTMP kinase: TtJL18_0438.
  dUMP => Deoxyuridine. dUMP + H2O <=> Deoxyuridine + Orthophosphate (R02102, EC 3.1.3.5). Catalysed by 5'/3'-nucleotidase: TtJL18_0021, TtJL18_2243; 5'-nucleotidase / UDP-sugar diphosphatase: TtJL18_0720.
  dCMP => Deoxycytidine. dCMP + H2O <=> Deoxycytidine + Orthophosphate (R01664, EC 3.1.3.5). Catalysed by 5'/3'-nucleotidase: TtJL18_0021, TtJL18_2243; 5'-nucleotidase / UDP-sugar diphosphatase: TtJL18_0720.
  dCMP <=> dCDP. ATP + dCMP <=> ADP + dCDP (R01665, EC 2.7.4.25). Catalysed by CMP/dCMP kinase: TtJL18_1623.
  Deoxycytidine => Deoxyuridine. Deoxycytidine + H2O <=> Deoxyuridine + Ammonia (R02485, EC 3.5.4.5). Catalysed by cytidine deaminase: TtJL18_1313.
  dCTP => dUTP. dCTP + H2O <=> dUTP + Ammonia (R02325, EC 3.5.4.13). Catalysed by dCTP deaminase: TtJL18_1841.
  dTMP => Thymidine. dTMP + H2O <=> Thymidine + Orthophosphate (R01569, EC 3.1.3.5). Catalysed by 5'/3'-nucleotidase: TtJL18_0021, TtJL18_2243; 5'-nucleotidase / UDP-sugar diphosphatase: TtJL18_0720.
  dTTP => dTMP. dTTP + H2O <=> dTMP + Diphosphate (R11323, EC 3.6.1.-). Catalysed by nucleoside triphosphate pyrophosphatase: TtJL18_0868.
  Adenosine <=> Adenine. Adenosine + Orthophosphate <=> Adenine + alpha-D-Ribose 1-phosphate (R01561, EC 2.4.2.1). Catalysed by purine-nucleoside phosphorylase: TtJL18_1513; purine-nucleoside phosphorylase: TtJL18_0612; purine-nucleoside/S-methyl-5'-thioadenosine phosphorylase / adenosine deaminase: TtJL18_0020.
  Xanthine => Xanthosine 5'-phosphate. Xanthosine 5'-phosphate + Diphosphate <=> Xanthine + 5-Phospho-alpha-D-ribose 1-diphosphate (R02142, EC 2.4.2.8). Catalysed by hypoxanthine phosphoribosyltransferase: TtJL18_0183.
  Xanthosine 5'-phosphate => Xanthosine. Xanthosine 5'-phosphate + H2O <=> Xanthosine + Orthophosphate (R02719, EC 3.1.3.5). Catalysed by 5'/3'-nucleotidase: TtJL18_0021, TtJL18_2243; 5'-nucleotidase / UDP-sugar diphosphatase: TtJL18_0720.
  Xanthosine <=> Xanthine. Xanthosine + Orthophosphate <=> Xanthine + alpha-D-Ribose 1-phosphate (R02297, EC 2.4.2.1). Catalysed by purine-nucleoside phosphorylase: TtJL18_1513; purine-nucleoside phosphorylase: TtJL18_0612.
  UTP => UMP. UTP + H2O <=> UMP + Diphosphate (R00662, EC 3.6.1.-). Catalysed by nucleoside triphosphate pyrophosphatase: TtJL18_0868.
  CTP => CMP. CTP + H2O <=> CMP + Diphosphate (R00515, EC 3.6.1.-). Catalysed by nucleoside triphosphate pyrophosphatase: TtJL18_0868.
  XTP => Xanthosine 5'-phosphate. XTP + H2O <=> Xanthosine 5'-phosphate + Diphosphate (R02720, EC 3.6.1.66). Catalysed by XTP/dITP diphosphohydrolase: TtJL18_0392.
  dIDP <=> dITP. ATP + dIDP <=> ADP + dITP (R03530, EC 2.7.4.6). Catalysed by nucleoside-diphosphate kinase: TtJL18_0225.
  dITP => 2'-Deoxyinosine 5'-phosphate. dITP + H2O <=> 2'-Deoxyinosine 5'-phosphate + Diphosphate (R03531, EC 3.6.1.66). Catalysed by XTP/dITP diphosphohydrolase: TtJL18_0392.
  2'-Deoxyinosine 5'-phosphate => Deoxyinosine. 2'-Deoxyinosine 5'-phosphate + H2O <=> Deoxyinosine + Orthophosphate (R12958, EC 3.1.3.5). Catalysed by 5'/3'-nucleotidase: TtJL18_0021, TtJL18_2243; 5'-nucleotidase / UDP-sugar diphosphatase: TtJL18_0720.
  Deoxyinosine <=> Hypoxanthine. Deoxyinosine + Orthophosphate <=> Hypoxanthine + 2-Deoxy-D-ribose 1-phosphate (R02748, EC 2.4.2.1). Catalysed by purine-nucleoside phosphorylase: TtJL18_1513; purine-nucleoside phosphorylase: TtJL18_0612.
  IDP <=> ITP. ATP + IDP <=> ADP + ITP (R00722, EC 2.7.4.6). Catalysed by nucleoside-diphosphate kinase: TtJL18_0225.
  dAMP <=> dADP. ATP + dAMP <=> ADP + dADP (R01547, EC 2.7.4.3). Catalysed by adenylate kinase: TtJL18_0374.
  dAMP => Deoxyadenosine. dAMP + H2O <=> Deoxyadenosine + Orthophosphate (R02088, EC 3.1.3.5). Catalysed by 5'/3'-nucleotidase: TtJL18_0021, TtJL18_2243; 5'-nucleotidase / UDP-sugar diphosphatase: TtJL18_0720.
  Deoxyadenosine <=> Adenine. Deoxyadenosine + Orthophosphate <=> Adenine + 2-Deoxy-D-ribose 1-phosphate (R02557, EC 2.4.2.1). Catalysed by purine-nucleoside phosphorylase: TtJL18_1513; purine-nucleoside phosphorylase: TtJL18_0612.

Modules complete in this genome:
  Adenine ribonucleotide biosynthesis, IMP => ADP,ATP (M00049)
  Guanine ribonucleotide biosynthesis, IMP => GDP,GTP (M00050)
  Pyrimidine ribonucleotide biosynthesis, UMP => UDP/UTP,CDP/CTP (M00052)
